Cardiolipin Biosynthesis CL(a-13:0/i-12:0/a-17:0/a-13:0) (SMP0045312, PW046218)

Organism: Homo sapiens
Category: Disease

Steps:
1. NADH + Dihydroxyacetone phosphate + Hydrogen Ion => NAD + Glycerol 3-phosphate; catalysed by Glycerol-3-phosphate dehydrogenase [NAD(+)], cytoplasmic (GPD1)
2. Anteisotridecanoyl-CoA + Glycerol 3-phosphate => Coenzyme A + LPA(a-13:0/0:0); catalysed by Glycerol-3-phosphate acyltransferase 1, mitochondrial (GPAM)
3. Isododecanoyl-CoA + LPA(a-13:0/0:0) => Coenzyme A + PA(a-13:0/i-12:0); catalysed by 1-acyl-sn-glycerol-3-phosphate acyltransferase epsilon (AGPAT5)
4. PA(a-13:0/i-12:0) + Cytidine triphosphate => CDP-DG(a-13:0/i-12:0) + Pyrophosphate; catalysed by Phosphatidate cytidylyltransferase 2 (CDS2); EC 2.7.7.41
5. CDP-DG(a-13:0/i-12:0) + Glycerol 3-phosphate => Cytidine monophosphate + PGP(a-13:0/i-12:0); catalysed by CDP-diacylglycerol--glycerol-3-phosphate 3-phosphatidyltransferase, mitochondrial (PGS1); EC 2.7.8.5
6. Water + PGP(a-13:0/i-12:0) => PG(a-13:0/i-12:0) + Phosphate; catalysed by Phosphatidylglycerophosphatase and protein-tyrosine phosphatase 1 (PTPMT1)
7. CDP-DG(a-17:0/a-13:0) + PG(a-13:0/i-12:0) => Cytidine monophosphate + CL(a-13:0/i-12:0/a-17:0/a-13:0); catalysed by Cardiolipin synthase (CRLS1)

Linked pathways:
Glycolysis via Dihydroxyacetone phosphate

Proteins:
Phosphatidate cytidylyltransferase 2 (CDS2, O95674); Cardiolipin synthase (CRLS1, Q9UJA2); CDP-diacylglycerol--glycerol-3-phosphate 3-phosphatidyltransferase, mitochondrial (PGS1, Q32NB8); Glycerol-3-phosphate acyltransferase 1, mitochondrial (GPAM, Q9HCL2); Glycerol-3-phosphate dehydrogenase [NAD(+)], cytoplasmic (GPD1, P21695); Phosphatidylglycerophosphatase and protein-tyrosine phosphatase 1 (PTPMT1, Q8WUK0); 1-acyl-sn-glycerol-3-phosphate acyltransferase epsilon (AGPAT5, Q9NUQ2)

Metabolites:
Anteisotridecanoyl-CoA; CDP-DG(a-13:0/i-12:0); CDP-DG(a-17:0/a-13:0); CL(a-13:0/i-12:0/a-17:0/a-13:0); Coenzyme A; Cytidine monophosphate; Cytidine triphosphate; Dihydroxyacetone phosphate; Glycerol 3-phosphate; Hydrogen Ion; Isododecanoyl-CoA; LPA(a-13:0/0:0); NAD; NADH; PA(a-13:0/i-12:0); PG(a-13:0/i-12:0); PGP(a-13:0/i-12:0); Phosphate; Pyrophosphate; Water

Summary:
Cardiolipin (CL) is an important component of the inner mitochondrial membrane where it constitutes about 20% of the total lipid composition. It is essential for the optimal function of numerous enzymes that are involved in mitochondrial energy metabolism. (Wikipedia) Cardiolipin biosynthesis occurs mainly in the mitochondria, but there also exists an alternative synthesis route for CDP-diacylglycerol that takes place in the endoplasmic reticulum. This second route may supplement this pathway. All membrane-localized enzymes are coloured dark green in the image. First, dihydroxyacetone phosphate (or glycerone phosphate) from glycolysis is used by the cytosolic enzyme glycerol-3-phosphate dehydrogenase [NAD(+)] to synthesize sn-glycerol 3-phosphate. Second, the mitochondrial outer membrane enzyme glycerol-3-phosphate acyltransferase esterifies an acyl-group to the sn-1 position of sn-glycerol 3-phosphate to form 1-acyl-sn-glycerol 3-phosphate (lysophosphatidic acid or LPA). Third, the enzyme 1-acyl-sn-glycerol-3-phosphate acyltransferase converts LPA into phosphatidic acid (PA or 1,2-diacyl-sn-glycerol 3-phosphate) by esterifying an acyl-group to the sn-2 position of the glycerol backbone. PA is then transferred to the inner mitochondrial membrane to continue cardiolipin synthesis. Fourth, magnesium-dependent phosphatidate cytidylyltransferase catalyzes the conversion of PA into CDP-diacylglycerol. Fifth, CDP-diacylglycerol--glycerol-3-phosphate 3-phosphatidyltransferase synthesizes phosphatidylglycerophosphate (PGP). Sixth, phosphatidylglycerophosphatase and protein-tyrosine phosphatase dephosphorylates PGP to form phosphatidylglycerol (PG). Last, cardiolipin synthase catalyzes the synthesis of cardiolipin by transferring a phosphatidyl group from a second CDP-diacylglycerol to PG. It requires a divalent metal cation cofactor. Newly synthesized cardiolipins undergo remodeling, a process carried out by the enzyme tafazzin. A mutated tafazzin gene disrupts this post-synthetic remodeling and causes Barth syndrome (BTHS), an X-linked human disease (PMID: 16973164). BTHS patients seem to lack acyl specificity and consequently, many potential cardiolipin species can exist (PMID: 16226238).

References:
PMID 16678169, PMID 21173190, PMID 22409430, PMID 18238778, PMID 16460752, PMID 24549054, PMID 7772607, PMID 14702039, PMID 17974005